CL_bin_20_pep (JianfengLiu1/Biohydrogen_GEMs_iMeta): Valine, leucine, and isoleucine metabolism
Organism: an organism or community that the file does not name
15 reactions and 10 genes.
The model file names no subsystems; reactions are grouped by the subsystem or pathway that their identifiers have in BiGG, VMH, KEGG or MetaCyc, so a group may be only a fragment of its pathway.

reaction | equation | compartment | EC | gene rule | PMID
ACHBS: 2-aceto-2-hydroxybutanoate synthase | 2-Oxobutanoate + H+ + Pyruvate -> (S)-2-Aceto-2-hydroxybutanoate + CO2 | cytosol | 2.2.1.6 | CL_bin_20_GM000745 or CL_bin_20_GM000874 or (CL_bin_20_GM000745 and CL_bin_20_GM000746) or (CL_bin_20_GM000746 and CL_bin_20_GM000874) | -
KARA2: Ketol-acid reductoisomerase (2-Acetolactate) | (S)-2-Aceto-2-hydroxybutanoate + H+ + NADPH <-> (R)-2,3-Dihydroxy-3-methylpentanoate + NADP+ | cytosol | 1.1.1.86 | CL_bin_20_GM000744 | -
DHAD2: Dihydroxy-acid dehydratase (2,3-dihydroxy-3-methylpentanoate) | (R)-2,3-Dihydroxy-3-methylpentanoate -> (S)-3-Methyl-2-oxopentanoate + H2O | cytosol | 4.2.1.9 | CL_bin_20_GM000917 | -
ILEDHr_1: Valine dehydrogenase | H2O + L-Isoleucine + NAD+ <-> (S)-3-Methyl-2-oxopentanoate + H+ + NADH + Ammonium | cytosol | - | - | -
ACLS: Acetolactate synthase | H+ + 2 Pyruvate -> (S)-2-Acetolactate + CO2 | cytosol | 2.2.1.6 | CL_bin_20_GM000745 or CL_bin_20_GM000874 or (CL_bin_20_GM000745 and CL_bin_20_GM000746) or (CL_bin_20_GM000746 and CL_bin_20_GM000874) | -
KARA1: Ketol-acid reductoisomerase (2,3-dihydroxy-3-methylbutanoate) | (R)-2,3-Dihydroxy-3-methylbutanoate + NADP+ <-> (S)-2-Acetolactate + H+ + NADPH | cytosol | 1.1.1.383, 1.1.1.86 | CL_bin_20_GM000744 | -
DHAD1: Dihydroxy-acid dehydratase (2,3-dihydroxy-3-methylbutanoate) | (R)-2,3-Dihydroxy-3-methylbutanoate -> 3-Methyl-2-oxobutanoate + H2O | cytosol | 4.2.1.9 | CL_bin_20_GM000917 | -
IPPS: 2-isopropylmalate synthase | 3-Methyl-2-oxobutanoate + Acetyl-CoA + H2O -> 3-Carboxy-3-hydroxy-4-methylpentanoate + CoA + H+ | cytosol | 2.3.3.13 | CL_bin_20_GM000723 | -
IPPMIb: 2-isopropylmalate hydratase | 2-Isopropylmaleate + H2O <-> 3-Carboxy-3-hydroxy-4-methylpentanoate | cytosol | 4.2.1.33 | CL_bin_20_GM000373 or (CL_bin_20_GM000373 and CL_bin_20_GM000656) | -
VALTA: Valine transaminase | 2-Oxoglutarate + L-Valine <-> 3-Methyl-2-oxobutanoate + L-Glutamate | cytosol | 2.6.1.42, 2.6.1.6 | CL_bin_20_GM001401 | -
LEUTA: Leucine transaminase | 2-Oxoglutarate + L-Leucine <-> 4-Methyl-2-oxopentanoate + L-Glutamate | cytosol | 2.6.1.42, 2.6.1.6, 2.6.1.67 | CL_bin_20_GM001401 | -
IPMD: 3-isopropylmalate dehydrogenase | 3-Carboxy-2-hydroxy-4-methylpentanoate + NAD+ -> 3-Carboxy-4-methyl-2-oxopentanoate + H+ + NADH | cytosol | 1.1.1.85 | CL_bin_20_GM000372 | -
OMCDC: 2-Oxo-4-methyl-3-carboxypentanoate decarboxylation | 3-Carboxy-4-methyl-2-oxopentanoate + H+ -> 4-Methyl-2-oxopentanoate + CO2 | cytosol | 1.1.1.85 | none (spontaneous) | -
IPPMIa: 3-isopropylmalate dehydratase | 3-Carboxy-2-hydroxy-4-methylpentanoate <-> 2-Isopropylmaleate + H2O | cytosol | 4.2.1.33 | CL_bin_20_GM000373 or (CL_bin_20_GM000373 and CL_bin_20_GM000656) | -
MMSAD1: Methylmalonate semialdehyde dehydrogenase | 2-Methyl-3-oxopropanoate + CoA + NAD+ -> CO2 + NADH + Propanoyl-CoA | cytosol | 1.2.1.27 | - | -